Pathway: Lysine degradation - Brucella abortus A13334
KEGG pathway baa00310
Organism: Brucella abortus A13334 (Prokaryotes > Bacteria > Alphaproteobacteria > Brucella)
Derived from the reference map by orthology, which does not show that the pathway is active here.
Class: Metabolism > Amino acid metabolism

[Reactions]
* 5-Oxopentanoate <=> Glutarate. 5-Oxopentanoate + NAD+ + H2O <=> Glutarate + NADH + H+ (R02401, EC 1.2.1.20). Catalysed by succinate-semialdehyde dehydrogenase / glutarate-semialdehyde dehydrogenase: BAA13334_I01356, BAA13334_II00006, BAA13334_II01508.
* (S)-2-Hydroxyglutarate => 2-Oxoglutarate. (S)-2-Hydroxyglutarate + Quinone <=> 2-Oxoglutarate + Hydroquinone (R12217, EC 1.1.5.13). Catalysed by (S)-2-hydroxyglutarate dehydrogenase: BAA13334_II01721.
* Glutarate => Glutaryl-CoA. Glutarate + Succinyl-CoA <=> Glutaryl-CoA + Succinate (R13035, EC 2.8.3.-). Catalysed by glutaryl-CoA transferase: BAA13334_II00566.
* Glutaryl-CoA => Crotonoyl-CoA. Glutaryl-CoA + Electron-transferring flavoprotein <=> Crotonoyl-CoA + Reduced electron-transferring flavoprotein + CO2 (R02488, EC 1.3.8.6). Catalysed by glutaryl-CoA dehydrogenase: BAA13334_I02242.
* Crotonoyl-CoA => (S)-3-Hydroxybutanoyl-CoA. (S)-3-Hydroxybutanoyl-CoA <=> Crotonoyl-CoA + H2O (R03026, EC 4.2.1.17). Catalysed by enoyl-CoA hydratase: BAA13334_I00477, BAA13334_II00023; 3-hydroxyacyl-CoA dehydrogenase / enoyl-CoA hydratase / 3-hydroxybutyryl-CoA epimerase: BAA13334_II00927.
* (S)-3-Hydroxybutanoyl-CoA <=> Acetoacetyl-CoA. (S)-3-Hydroxybutanoyl-CoA + NAD+ <=> Acetoacetyl-CoA + NADH + H+ (R01975, EC 1.1.1.35). Catalysed by 3-hydroxyacyl-CoA dehydrogenase / enoyl-CoA hydratase / 3-hydroxybutyryl-CoA epimerase: BAA13334_II00927.
* Acetoacetyl-CoA => Acetyl-CoA. 2 Acetyl-CoA <=> CoA + Acetoacetyl-CoA (R00238, EC 2.3.1.9). Catalysed by acetyl-CoA C-acetyltransferase: BAA13334_I01150, BAA13334_II00925, BAA13334_II01454.
* D-Lysine <=> 6-Amino-2-oxohexanoate (R13034). Catalysed by D-lysine oxidase: BAA13334_II01187.
* Delta1-Piperideine-2-carboxylate => L-Pipecolate. L-Pipecolate + NADP+ <=> Delta1-Piperideine-2-carboxylate + NADPH + H+ (R02203, EC 1.5.1.21). Catalysed by delta1-piperideine-2-carboxylate reductase: BAA13334_II01710.
* L-Pipecolate => (S)-2,3,4,5-Tetrahydropyridine-2-carboxylate. (S)-2,3,4,5-Tetrahydropyridine-2-carboxylate <=> L-Pipecolate (R08414). Catalysed by L-pipecolate oxidase: BAA13334_II00760.
* L-2-Aminoadipate 6-semialdehyde <=> L-2-Aminoadipate (R13037). Catalysed by L-aminoadipate-semialdehyde dehydrogenase: BAA13334_II00752.
* 2-Oxoadipate => (R)-2-Hydroxyglutarate. 2-Oxoadipate + Oxygen <=> (R)-2-Hydroxyglutarate + CO2 (R13011, EC 1.13.11.93). Catalysed by 2-oxoadipate dioxygenase/decarboxylase: BAA13334_II00755.
* [Dihydrolipoyllysine-residue succinyltransferase] S-glutaryldihydrolipoyllysine => Glutaryl-CoA. Glutaryl-CoA + Enzyme N6-(dihydrolipoyl)lysine <=> CoA + [Dihydrolipoyllysine-residue succinyltransferase] S-glutaryldihydrolipoyllysine (R02571, EC 2.3.1.61). Catalysed by 2-oxoglutarate dehydrogenase E2 component (dihydrolipoamide succinyltransferase): BAA13334_I00915.
* Enzyme N6-(dihydrolipoyl)lysine => Enzyme N6-(lipoyl)lysine. Enzyme N6-(dihydrolipoyl)lysine + NAD+ <=> Enzyme N6-(lipoyl)lysine + NADH + H+ (R07618, EC 1.8.1.4). Catalysed by dihydrolipoyl dehydrogenase: BAA13334_I00923, BAA13334_I02174, BAA13334_II01340.
* D-Lysine <=> 6-Amino-2-oxohexanoate. D-Lysine + 2-Oxo acid <=> 6-Amino-2-oxohexanoate + D-Amino acid (R02851, EC 2.6.1.21). Catalysed by D-alanine transaminase: BAA13334_II00702.
* 4-Trimethylammoniobutanal => 4-Trimethylammoniobutanoate. 4-Trimethylammoniobutanal + NAD+ + H2O <=> 4-Trimethylammoniobutanoate + NADH + H+ (R03283, EC 1.2.1.3). Catalysed by aldehyde dehydrogenase (NAD+): BAA13334_I00141, BAA13334_II01126, BAA13334_II01738.
